Bacterial invasion of epithelial cells - Listeria ivanovii subsp. londoniensis WSLC 30151
KEGG pathway lio05100
Organism: Listeria ivanovii subsp. londoniensis WSLC 30151 (Prokaryotes > Bacteria > Bacilli > Listeria)
Derived from the reference map by orthology, which does not show that the pathway is active here.
Class: Human Diseases > Infectious disease: bacterial

Genes:
JL53_02495: internalin [K13730]
JL53_04305: hypothetical protein [K13730]
JL53_02500: internalin [K13731]
JL53_02515: internalin [K13731]
